modelJoint_HS_ALL_c400 (opencobra/cobratoolbox): Folate Metabolism
Organism: Bacteroides thetaiotaomicron VPI-5482
101 reactions and 73 genes.

1. 5-formethyltetrahydrofolate cyclo-ligase
   BTatp + BT5fthf -> BTpi + BTadp + BTmethf  (cytosol)
   Genes: BT_4258

2. Formiminotetrahydrofolate cyclodeaminase (EC 4.3.1.4)
   2 BTh + BT5forthf <-> BTnh4 + BTmethf  (cytosol)
   Genes: BT_2691

3. methenyltetrahydrofolate cyclohydrolase
   BTh2o + BTmethf <-> BTh + BT10fthf  (cytosol)
   Genes: BT_0737 or BT_1607

4. 10-FormyltetrahydrofolateL-glutamate ligase (ADP-forming)
   4 BTglu-L + 4 BTatp + BT10fthf -> 4 BTh + 4 BTpi + 4 BTadp + BT10fthf5glu  (cytosol)
   Genes: BT_1335

5. Meso-diaminopimelate D-dehydrogenase
   BTh2o + BTnadp + BT26dap-M <-> BTh + BTnadph + BTnh4 + BTl2a6o  (cytosol)
   Genes: BT_1979

6. dihydrofolate reductase
   BTh + BTnadph + BTdhf <-> BTnadp + BTthf  (cytosol)
   Genes: BT_0106 or BT_2048

7. tetrahydrofolate NADP oxidoreductase
   2 BTnadp + BTthf <-> BTh + 2 BTnadph + BTfol  (cytosol)
   Genes: BT_0106 or BT_2048

8. Glutamate formiminotransferase (EC 2.1.2.5) @ Glutamate formyltransferase
   BTglu-L + BT5forthf <-> BTh + BTthf + BTforglu  (cytosol)
   Genes: BT_2693

9. 2,3,4,5-Tetrahydrodipicolinate conversion to L-2-Amino-6-oxopimelate (spontaneous)
   BTh2o + BTh + BTthdp -> BTl2a6o  (cytosol)

10. 5,10-methylenetetrahydrofolate reductase (NADH)
   2 BTh + BTnadh + BTmlthf -> BTnad + BT5mthf  (cytosol)
   Genes: BT_3821

11. 5,10-methylenetetrahydrofolatereductase (NADPH)
   2 BTh + BTnadph + BTmlthf -> BTnadp + BT5mthf  (cytosol)
   Genes: BT_3821

12. methylenetetrahydrofolate dehydrogenase (NADP)
   BTnadp + BTmlthf <-> BTnadph + BTmethf  (cytosol)
   Genes: BT_1607

13. TetrahydrofolateL-glutamate gamma-ligase (ADP-forming)
   BTglu-L + BTatp + BTthf -> BTh + BTpi + BTadp + BTthfglu  (cytosol)
   Genes: BT_1335

14. formate-tetrahydrofolate ligase
   BTatp + BTthf + BTfor -> BTpi + BTadp + BT10fthf  (cytosol)
   Genes: BT_0737

15. formyltetrahydrofolate deformylase
   BTh2o + BT10fthf -> BTh + BTthf + BTfor  (cytosol)
   Genes: BT_1381

16. Chorismate L-glutamine aminotransferase
   BTnh4 + BTchor -> BTh2o + BT4adcho  (cytosol)
   Genes: BT_0531 or BT_0767

17. alkaline phosphatase (Dihydroneopterin)
   3 BTh2o + BTahdt -> 2 BTh + 3 BTpi + BTdhnpt  (cytosol)
   Genes: BT_0028 or BT_3708 or BT_4363

18. dihydroneopterin aldolase
   BTdhnpt -> BTh + BTgcald + BT2ahhmp  (cytosol)
   Genes: BT_2149

19. dihydropteroate synthase
   BT4abz + BT2ahhmp -> BTh2o + BTdhpt  (cytosol)
   Genes: BT_3646

20. 2-amino-4-hydroxy-6-hydroxymethyldihydropteridine diphosphokinase
   BTatp + BT2ahhmp -> BTh + BTamp + BT2ahhmd  (cytosol)
   Genes: BT_3216

21. dihydropteroate synthase
   BT4abz + BT2ahhmd -> BTppi + BTdhpt  (cytosol)
   Genes: BT_3646

22. FPGS4m
   4 HSglu-L + 4 HSatp + HSdhf -> 4 HSh + 4 HSadp + 4 HSpi + HS5dhf  (mitochondrion)
   Genes: 2356.1

23. FPGS5m
   HSglu-L + HSatp + HS5dhf -> HSh + HS6dhf + HSadp + HSpi  (mitochondrion)
   Genes: 2356.1

24. FPGS6m
   HSglu-L + HS6dhf + HSatp -> HSh + HS7dhf + HSadp + HSpi  (mitochondrion)
   Genes: 2356.1

25. MTHFCm
   HSh2o + HSmethf <-> HS10fthf + HSh  (mitochondrion)
   Genes: (25902.1) or (10797.1)

26. FPGS7m
   HS10fthf + 4 HSglu-L + 4 HSatp -> HS10fthf5glu + 4 HSh + 4 HSadp + 4 HSpi  (mitochondrion)
   Genes: 2356.1

27. FPGS8m
   HS10fthf5glu + HSglu-L + HSatp -> HS10fthf6glu + HSh + HSadp + HSpi  (mitochondrion)
   Genes: 2356.1

28. FPGS9m
   HS10fthf6glu + HSglu-L + HSatp -> HS10fthf7glu + HSh + HSadp + HSpi  (mitochondrion)
   Genes: 2356.1

29. FPGSm
   4 HSglu-L + 4 HSatp + HSthf -> 4 HSh + HS5thf + 4 HSadp + 4 HSpi  (mitochondrion)
   Genes: 2356.1

30. FPGS2m
   HSglu-L + HS5thf + HSatp -> HSh + HS6thf + HSadp + HSpi  (mitochondrion)
   Genes: 2356.1

31. FPGS3m
   HSglu-L + HS6thf + HSatp -> HSh + HS7thf + HSadp + HSpi  (mitochondrion)
   Genes: 2356.1

32. FTHFCL
   HSatp + HS5fthf -> HSadp + HSpi + HSmethf  (cytosol)
   Genes: 10588.1

33. MTHFC
   HSh2o + HSmethf <-> HS10fthf + HSh  (cytosol)
   Genes: (4522.1) or (100287639.1) or (441024.1)

34. FPGS7
   HS10fthf + 4 HSatp + 4 HSglu-L -> HS10fthf5glu + 4 HSh + 4 HSadp + 4 HSpi  (cytosol)
   Genes: 2356.1

35. FPGS8
   HS10fthf5glu + HSatp + HSglu-L -> HS10fthf6glu + HSh + HSadp + HSpi  (cytosol)
   Genes: 2356.1

36. FPGS9
   HS10fthf6glu + HSatp + HSglu-L -> HS10fthf7glu + HSh + HSadp + HSpi  (cytosol)
   Genes: 2356.1

37. DHFR
   HSh + HSnadph + HSdhf <-> HSnadp + HSthf  (cytosol)
   Genes: 1719.1

38. FTHFDH
   HS10fthf + HSh2o + HSnadp -> HSh + HSnadph + HSco2 + HSthf  (cytosol)
   Genes: 10840.1

39. FTCD
   2 HSh + HS5forthf -> HSnh4 + HSmethf  (cytosol)
   Genes: (10841.1) or (10841.2)

40. MTHFD
   HSnadp + HSmlthf <-> HSnadph + HSmethf  (cytosol)
   Genes: 4522.1

41. MTHFD2
   HSnad + HSmlthf <-> HSnadh + HSmethf  (cytosol)
   Genes: (100287639.1) or (441024.1)

42. FOLR2
   HSnadph + HSfol -> HSnadp + HSdhf  (cytosol)
   Genes: 1719.1

43. FPGS4
   4 HSatp + 4 HSglu-L + HSdhf -> 4 HSh + 4 HSadp + 4 HSpi + HS5dhf  (cytosol)
   Genes: 2356.1

44. FPGS5
   HSatp + HSglu-L + HS5dhf -> HSh + HSadp + HSpi + HS6dhf  (cytosol)
   Genes: 2356.1

45. FPGS6
   HSatp + HSglu-L + HS6dhf -> HSh + HSadp + HSpi + HS7dhf  (cytosol)
   Genes: 2356.1

46. MTHFR3
   2 HSh + HSnadph + HSmlthf -> HSnadp + HS5mthf  (cytosol)
   Genes: 4524.1

47. FPGS
   4 HSatp + 4 HSglu-L + HSthf -> 4 HSh + 4 HSadp + 4 HSpi + HS5thf  (cytosol)
   Genes: 2356.1

48. FPGS2
   HSatp + HSglu-L + HS5thf -> HSh + HSadp + HSpi + HS6thf  (cytosol)
   Genes: 2356.1

49. FPGS3
   HSatp + HSglu-L + HS6thf -> HSh + HSadp + HSpi + HS7thf  (cytosol)
   Genes: 2356.1

50. FTHFL
   HSatp + HSthf + HSfor -> HS10fthf + HSadp + HSpi  (cytosol)
   Genes: (4522.1) or (286297.1)

51. FTHFLm
   HSatp + HSfor + HSthf -> HS10fthf + HSadp + HSpi  (mitochondrion)
   Genes: 25902.1

52. GGH-10FTHF7GLUe
   HSh2o + HS10fthf7glu -> HSglu-L + HS10fthf6glu  (extracellular space)
   Genes: 8836.1

53. GGH-10FTHF6GLUe
   HSh2o + HS10fthf6glu -> HSglu-L + HS10fthf5glu  (extracellular space)
   Genes: 8836.1

54. GGH-10FTHF5GLUe
   4 HSh2o + HS10fthf5glu -> 4 HSglu-L + HS10fthf  (extracellular space)
   Genes: 8836.1

55. GGH-10FTHF7GLUl
   HS10fthf7glu + HSh2o -> HS10fthf6glu + HSglu-L  (compartment l)
   Genes: 8836.1

56. GGH-10FTHF6GLUl
   HS10fthf6glu + HSh2o -> HS10fthf5glu + HSglu-L  (compartment l)
   Genes: 8836.1

57. GGH-10FTHF5GLUl
   HS10fthf5glu + 4 HSh2o -> HS10fthf + 4 HSglu-L  (compartment l)
   Genes: 8836.1

58. GGH-7DHFe
   HSh2o + HS7dhf -> HSglu-L + HS6dhf  (extracellular space)
   Genes: 8836.1

59. GGH-6DHFe
   HSh2o + HS6dhf -> HSglu-L + HS5dhf  (extracellular space)
   Genes: 8836.1

60. GGH-5DHFe
   4 HSh2o + HS5dhf -> 4 HSglu-L + HSdhf  (extracellular space)
   Genes: 8836.1

61. GGH-7DHFl
   HSh2o + HS7dhf -> HS6dhf + HSglu-L  (compartment l)
   Genes: 8836.1

62. GGH-6DHFl
   HSh2o + HS6dhf -> HS5dhf + HSglu-L  (compartment l)
   Genes: 8836.1

63. GGH-5DHFl
   4 HSh2o + HS5dhf -> HSdhf + 4 HSglu-L  (compartment l)
   Genes: 8836.1

64. GGH-7THFe
   HSh2o + HS7thf -> HSglu-L + HS6thf  (extracellular space)
   Genes: 8836.1

65. GGH-6THFe
   HSh2o + HS6thf -> HSglu-L + HS5thf  (extracellular space)
   Genes: 8836.1

66. GGH-5THFe
   4 HSh2o + HS5thf -> 4 HSglu-L + HSthf  (extracellular space)
   Genes: 8836.1

67. GGH-7THFl
   HSh2o + HS7thf -> HS6thf + HSglu-L  (compartment l)
   Genes: 8836.1

68. GGH-6THFl
   HSh2o + HS6thf -> HS5thf + HSglu-L  (compartment l)
   Genes: 8836.1

69. GGH-5THFl
   4 HSh2o + HS5thf -> 4 HSglu-L + HSthf  (compartment l)
   Genes: 8836.1

70. MTHFD2m
   HSnad + HSmlthf <-> HSnadh + HSmethf  (mitochondrion)
   Genes: 10797.1

71. MTHFDm
   HSnadp + HSmlthf <-> HSnadph + HSmethf  (mitochondrion)
   Genes: (25902.1) or (10797.1)

72. formyltetrahydrofolate deformylase
   EC10fthf + ECh2o -> ECformate + ECh + ECthf  (cytosol)
   Genes: b1232

73. methenyltetrahydrofolate cyclohydrolase
   ECh2o + ECmethf <-> EC10fthf + ECh  (cytosol)
   Genes: b0529

74. 5,10-methylenetetrahydrofolate reductase (NADH)
   2 ECh + ECmlthf + ECnadh -> EC5mthf + ECnad  (cytosol)
   Genes: b3941

75. Glycolaldehyde dehydrogenase
   ECgcald + ECh2o + ECnad -> ECglyclt + 2 ECh + ECnadh  (cytosol)
   Genes: b1415

76. Glycine Cleavage System
   ECgly + ECnad + ECthf -> ECco2 + ECmlthf + ECnadh + ECnh4  (cytosol)
   Genes: b0116 and b2903 and b2904 and b2905

77. methylenetetrahydrofolate dehydrogenase (NADP)
   ECmlthf + ECnadp <-> ECmethf + ECnadph  (cytosol)
   Genes: b0529

78. formyltetrahydrofolate deformylase
   KPh2o + KP10fthf -> KPh + KPthf + KPfor  (cytosol)
   Genes: KPN_02206

79. methenyltetrahydrofolate cyclohydrolase
   KPh2o + KPmethf <-> KPh + KP10fthf  (cytosol)
   Genes: KPN_00484

80. 5,10-methylenetetrahydrofolate reductase (NADH)
   2 KPh + KPnadh + KPmlthf -> KPnad + KP5mthf  (cytosol)
   Genes: KPN_04239

81. Glycolaldehyde dehydrogenase
   KPh2o + KPnad + KPgcald -> 2 KPh + KPnadh + KPglyclt  (cytosol)
   Genes: KPN_01501

82. Glycine Cleavage System
   KPnad + KPthf + KPgly -> KPnadh + KPco2 + KPnh4 + KPmlthf  (cytosol)
   Genes: KPN_03340 and KPN_00120 and KPN_03339 and KPN_03341

83. methylenetetrahydrofolate dehydrogenase (NADP)
   KPnadp + KPmlthf <-> KPnadph + KPmethf  (cytosol)
   Genes: KPN_00484

84. formyltetrahydrofolate deformylase
   SEh2o + SE10fthf -> SEh + SEthf + SEfor  (cytosol)
   Genes: STM1756

85. methenyltetrahydrofolate cyclohydrolase
   SEh2o + SEmethf <-> SEh + SE10fthf  (cytosol)
   Genes: STM0542

86. 5 10 methylenetetrahydrofolate reductase NADH
   2 SEh + SEnadh + SEmlthf -> SEnad + SE5mthf  (cytosol)
   Genes: STM4105

87. Glycolaldehyde dehydrogenase
   SEh2o + SEnad + SEgcald -> 2 SEh + SEnadh + SEglyclt  (cytosol)

88. Glycine Cleavage System
   SEnad + SEthf + SEgly -> SEnadh + SEco2 + SEnh4 + SEmlthf  (cytosol)
   Genes: STM3054 and STM3053 and STM3055 and STM0154

89. methylenetetrahydrofolate dehydrogenase NADP
   SEnadp + SEmlthf <-> SEnadph + SEmethf  (cytosol)
   Genes: STM0542

90. formyltetrahydrofolate deformylase
   ES10fthf + ESh2o -> ESformate + ESh + ESthf  (cytosol)
   Genes: ECs4751

91. methenyltetrahydrofolate cyclohydrolase
   ESh2o + ESmethf <-> ES10fthf + ESh  (cytosol)
   Genes: ECs4245

92. 5,10-methylenetetrahydrofolate reductase (NADH)
   2 ESh + ESmlthf + ESnadh -> ES5mthf + ESnad  (cytosol)
   Genes: ECs4870

93. Glycolaldehyde dehydrogenase
   ESgcald + ESh2o + ESnad -> ESglyclt + 2 ESh + ESnadh  (cytosol)
   Genes: ECs4778

94. Glycine Cleavage System
   ESgly + ESnad + ESthf -> ESco2 + ESmlthf + ESnadh + ESnh4  (cytosol)
   Genes: ECs0120 and ECs3774 and ECs3775 and ECs3776

95. methylenetetrahydrofolate dehydrogenase (NADP)
   ESmlthf + ESnadp <-> ESmethf + ESnadph  (cytosol)
   Genes: ECs4255

96. formyltetrahydrofolate deformylase
   EE10fthf + EEh2o -> EEformate + EEh + EEthf  (cytosol)
   Genes: Z2008

97. methenyltetrahydrofolate cyclohydrolase
   EEh2o + EEmethf <-> EE10fthf + EEh  (cytosol)
   Genes: Z0684

98. 5,10-methylenetetrahydrofolate reductase (NADH)
   2 EEh + EEmlthf + EEnadh -> EE5mthf + EEnad  (cytosol)
   Genes: Z5496

99. Glycolaldehyde dehydrogenase
   EEgcald + EEh2o + EEnad -> EEglyclt + 2 EEh + EEnadh  (cytosol)
   Genes: Z2306

100. Glycine Cleavage System
   EEgly + EEnad + EEthf -> EEco2 + EEmlthf + EEnadh + EEnh4  (cytosol)
   Genes: Z0126 and Z4240 and Z4241 and Z4242

101. methylenetetrahydrofolate dehydrogenase (NADP)
   EEmlthf + EEnadp <-> EEmethf + EEnadph  (cytosol)
   Genes: Z0684